One subsystem of filtered-Reactions.tbl (DriesClose/Validation-PaRMMoSaHN), a genome-scale metabolic model of an organism or community that the file does not name: 8 reactions and 6 genes.

1. Acetyl-CoA:acetyl-CoA C-acetyltransferase, EC 2.3.1.16, 2.3.1.9
   2 Acetyl-CoA <-> CoA + Acetoacetyl-CoA  (cytosol)
   Genes: KDHFCO_04870 or KDHFCO_10185
   KEGG R00238; MetaNetX MNXR95194

2. acetyl-CoA:acetoacetyl-CoA C-acetyltransferase (thioester-hydrolysing, carboxymethyl-forming), EC 2.3.3.10, 4.1.3.5
   H2O + Acetyl-CoA + Acetoacetyl-CoA -> H+ + CoA + HMG-CoA  (cytosol)
   Genes: KDHFCO_04865
   KEGG R01978; MetaNetX MNXR107257

3. (R)-Mevalonate:NADP+ oxidoreductase (CoA acylating), EC 1.1.1.34
   2 H+ + 2 NADPH + HMG-CoA -> 2 NADP + CoA + Mevalonic acid  (cytosol)
   Genes: KDHFCO_04875
   KEGG R02082; MetaNetX MNXR107304

4. ATP:(R)-mevalonate 5-phosphotransferase, EC 2.7.1.36
   ATP + Mevalonic acid -> H+ + ADP + 5-phosphomevalonate  (cytosol)
   Genes: KDHFCO_02220
   KEGG R02245; MetaNetX MNXR101495

5. butanoyl-CoA:acetyl-CoA C-butanoyltransferase, EC 2.3.1.9, 2.3.1.16
   Acetyl-CoA + Butyryl-CoA <-> CoA + 3-Oxohexanoyl-CoA  (cytosol)
   Genes: KDHFCO_04870 or KDHFCO_10185
   KEGG R01177; MetaNetX MNXR95196

6. Isopentenyl phosphate isomerase, EC 5.3.3.2
   Isopentenyl phosphate <-> DMAP  (cytosol)
   Genes: KDHFCO_02235

7. isopentenyl phosphate kinase, EC 2.7.4.26
   H+ + ATP + Isopentenyl phosphate <-> ADP + Isopentenyldiphosphate  (cytosol)

8. Isopentenyl-diphosphate delta3-delta2-isomerase, EC 5.3.3.2
   Isopentenyldiphosphate <-> DMAPP  (cytosol)
   Genes: KDHFCO_02235
   KEGG R01123; MetaNetX MNXR100796

Genes: KDHFCO_04870, KDHFCO_10185, KDHFCO_02235, KDHFCO_04865, KDHFCO_04875, KDHFCO_02220

Subsystem: mevalonate pathway II (archaea)